Organism: Homo sapiens
Category: Metabolic

Summary:
A triglyceride (TG, triacylglycerol, TAG, or triacylglyceride) is an ester derived from glycerol and three fatty acids. Triglycerides are the main constituents of body fat in humans and other animals, as well as vegetable fat. They are also present in the blood to enable the bidirectional transference of adipose fat and blood glucose from the liver, and are a major component of human skin oils. (Wikipedia) De novo biosynthesis of triglycerides is also known as the phosphatidic acid pathway, and it is mainly associated with the liver and adipose tissue. All membrane-localized enzymes are coloured dark green in the image. First, dihydroxyacetone phosphate (or glycerone phosphate) from glycolysis is used by the cytosolic enzyme glycerol-3-phosphate dehydrogenase [NAD(+)] to synthesize sn-glycerol 3-phosphate. Second, the mitochondrial outer membrane enzyme glycerol-3-phosphate acyltransferase esterifies an acyl-group to the sn-1 position of sn-glycerol 3-phosphate to form 1-acyl-sn-glycerol 3-phosphate (lysophosphatidic acid or LPA). The next three steps are localized to the endoplasmic reticulum membrane. The enzyme 1-acyl-sn-glycerol-3-phosphate acyltransferase converts LPA into phosphatidic acid (1,2-diacyl-sn-glycerol 3-phosphate) by esterifying an acyl-group to the sn-2 position of the glycerol backbone. Next, magnesium-dependent phosphatidate phosphatase catalyzes the conversion of phosphatidic acid into diacylglycerol. Last, the enzyme diacylglycerol O-acyltransferase synthesizes triacylglycerol from diacylglycerol and a fatty acyl-CoA.

Proteins:
Glycerol-3-phosphate acyltransferase 1, mitochondrial (GPAM, Q9HCL2); Glycerol-3-phosphate dehydrogenase [NAD(+)], cytoplasmic (GPD1, P21695); 1-acyl-sn-glycerol-3-phosphate acyltransferase alpha (AGPAT1, Q99943); Diacylglycerol O-acyltransferase 1 (DGAT1, O75907); Phosphatidate phosphatase LPIN1 (LPIN1, Q14693)

Metabolites:
Clupanodonoyl-CoA; Coenzyme A; DG(20:2(11Z,14Z)/22:5(7Z,10Z,13Z,16Z,19Z)/0:0); Dihydroxyacetone phosphate; Eicosadienoyl-CoA; Eicosapentaenoyl-CoA; Glycerol 3-phosphate; Hydrogen Ion; LPA(20:2(11Z,14Z)/0:0); NAD; NADH; PA(20:2(11Z,14Z)/22:5(7Z,10Z,13Z,16Z,19Z)); Phosphate; TG(20:2(11Z,14Z)/22:5(7Z,10Z,13Z,16Z,19Z)/20:5(5Z,8Z,11Z,14Z,17Z)); Water

Reactions:
1. NADH + Dihydroxyacetone phosphate + Hydrogen Ion => NAD + Glycerol 3-phosphate; enzyme: Glycerol-3-phosphate dehydrogenase [NAD(+)], cytoplasmic (GPD1)
2. Eicosadienoyl-CoA + Glycerol 3-phosphate => Coenzyme A + LPA(20:2(11Z,14Z)/0:0); enzyme: Glycerol-3-phosphate acyltransferase 1, mitochondrial (GPAM)
3. Clupanodonoyl-CoA + LPA(20:2(11Z,14Z)/0:0) => Coenzyme A + PA(20:2(11Z,14Z)/22:5(7Z,10Z,13Z,16Z,19Z)); enzyme: 1-acyl-sn-glycerol-3-phosphate acyltransferase alpha (AGPAT1)
4. Water + PA(20:2(11Z,14Z)/22:5(7Z,10Z,13Z,16Z,19Z)) => DG(20:2(11Z,14Z)/22:5(7Z,10Z,13Z,16Z,19Z)/0:0) + Phosphate; enzyme: Phosphatidate phosphatase LPIN1 (LPIN1)
5. Eicosapentaenoyl-CoA + DG(20:2(11Z,14Z)/22:5(7Z,10Z,13Z,16Z,19Z)/0:0) => Coenzyme A + TG(20:2(11Z,14Z)/22:5(7Z,10Z,13Z,16Z,19Z)/20:5(5Z,8Z,11Z,14Z,17Z)); enzyme: Diacylglycerol O-acyltransferase 1 (DGAT1)

Linked pathways:
Glycolysis via Dihydroxyacetone phosphate

References:
PMID 18238778, PMID 21873652, PMID 16214399, PMID 8944226, PMID 24549054, PMID 7772607, PMID 14702039, PMID 17974005

Pathway: De Novo Triacylglycerol Biosynthesis TG(20:2(11Z,14Z)/22:5(7Z,10Z,13Z,16Z,19Z)/20:5(5Z,8Z,11Z,14Z,17Z)) (SMP0034814, PW035716)